One subsystem of 2702.98 (emmamglass/Gardnerella_Pangenome), a genome-scale metabolic model of Gardnerella vaginalis: 4 reactions and 4 genes.
The model file names no subsystems; reactions are grouped by the subsystem or pathway that their identifiers have in BiGG, VMH, KEGG or MetaCyc, so a group may be only a fragment of its pathway.
Identifiers like hae:halTADL_3051 are KEGG genes, often of other species, which seem to stand in for this genome's matching genes.

reaction | equation | compartment | EC | gene rule | PMID
Formyltetrahydrofolate Hydrolase | 10-Formyltetrahydrofolate + H2O <=> Formate + H+ + Tetrahydrofolate | cytosol | 3.5.1.10 | hae:halTADL_3051 | -
glycine synthase | NAD + Glycine + Tetrahydrofolate <=> NADH + CO2 + NH3 + 5-10-Methylenetetrahydrofolate | cytosol | 1.4.4.2, 1.8.1.4, 2.1.2.10 | - | -
Phosphoglycolate Phosphatase, Glyoxysomal | 2-Phosphoglycolate + H2O => Glycolate + Phosphate | cytosol | 3.1.3.18 | gvh:HMPREF9231_0751 or cgy:CGLY_10085 | -
1,2-Ethanediol:Nad+ Oxidoreductase | 1,2-Ethanediol + NAD <=> NADH + H+ + Glycolaldehyde | cytosol | 1.1.1.77 | gvh:HMPREF9231_0868 | -

Subsystem: Glyoxylate and dicarboxylate metabolism